One subsystem of GCA_013304445.1 (dienerlab/2026_strain_course), a genome-scale metabolic model of an organism or community that the file does not name: 3 reactions and 2 genes.

1. Formate:tetrahydrofolate ligase (ADP-forming), EC 6.3.4.3
   ATP + Formate + Tetrahydrofolate → Phosphate + ADP + 10-Formyltetrahydrofolate  (cytosol)
   Genes: JAAITA010000054_1_1
   KEGG R00943; MetaNetX MNXR99672

2. 5,10-Methenyltetrahydrofolate 5-hydrolase(decyclizing), EC 3.5.4.9
   H2O + 5-10-Methenyltetrahydrofolate ⇌ H+ + 10-Formyltetrahydrofolate  (cytosol)
   Genes: JAAITA010000045_1_3
   KEGG R01655; MetaNetX MNXR101748

3. 5,10-methylenetetrahydrofolate:NADP+ oxidoreductase, EC 1.5.1.5
   NADP + 5-10-Methylenetetrahydrofolate ⇌ NADPH + 5-10-Methenyltetrahydrofolate  (cytosol)
   Genes: JAAITA010000045_1_3
   KEGG R01220; MetaNetX MNXR101749

Subsystem: formate assimilation into 5,10-methylenetetrahydrofolate